90241.3 (emmamglass/ProbioticsAndWomensHealth): Fatty Acid Degradation
Organism: Lwoffella lincolnii
10 reactions and 10 genes.
The model file names no subsystems; reactions are grouped by the subsystem or pathway that their identifiers have in BiGG, VMH, KEGG or MetaCyc, so a group may be only a fragment of its pathway.
Gene identifiers with a prefix, such as bme:BMEII0495, appear to be sequence matches in KEGG and can belong to other species.

1. Butanoyl-CoA:oxygen 2-oxidoreductase (rxn31412_c), EC 1.3.3.6, 1.3.8.1, 1.3.99.-
   Butyryl-CoA + FAD <=> Crotonyl-CoA + FADH2  (cytosol)
   Genes: bme:BMEII0495 or pali:A3K91_2363 or fnu:FN1424 or rpt:Rpal_0885

2. Probable Enoyl-Coa Hydratase/Isomerase (rxn34630_c), EC 4.2.1.-, 4.2.1.17, 4.2.1.55
   H2O + Crotonyl-CoA <=> (S)-3-Hydroxybutyryl-CoA  (cytosol)
   Genes: prw:PsycPRwf_2100 or dex:HWD60_13890

3. (S)-3-Hydroxybutanoyl-CoA 3-epimerase (rxn02345_c), EC 5.1.2.3
   (S)-3-Hydroxybutyryl-CoA <=> (R)-3-Hydroxybutanoyl-CoA  (cytosol)
   Genes: prw:PsycPRwf_2100

4. Long-Chain-3-Hydroxyacyl-Coa Dehydrogenase (rxn27455_c), EC 1.1.1.211, 1.1.1.35
   NAD + (S)-3-Hydroxybutyryl-CoA <=> NADH + H+ + Acetoacetyl-CoA  (cytosol)
   Genes: prw:PsycPRwf_2100

5. Acetyl-Coa C-Acyltransferase, Putative / 3-Ketoacyl-Coa Thiolase, Putative (rxn31210_c), EC 2.3.1.9
   2 Acetyl-CoA <=> CoA + Acetoacetyl-CoA  (cytosol)
   Genes: prw:PsycPRwf_1390 or psyy:DLE54_09550

6. Lauroyl-CoA:(acceptor) 2,3-oxidoreductase (rxn31441_c), EC 1.3.3.6, 1.3.99.-, 1.3.99.13
   (2E)-Dodecenoyl-CoA + FADH2 => Lauroyl-CoA + FAD  (cytosol)
   Genes: bme:BMEII0495 or pali:A3K91_2363 or rpt:Rpal_0885

7. Octanoyl-CoA:oxygen 2-oxidoreductase (rxn31439_c), EC 1.3.3.6, 1.3.99.-, 1.3.99.13
   (2E)-Octenoyl-CoA + FADH2 => Octanoyl-CoA + FAD  (cytosol)
   Genes: bme:BMEII0495 or pali:A3K91_2363 or rpt:Rpal_0885

8. Decanoyl-CoA:(acceptor) 2,3-oxidoreductase (rxn31451_c), EC 1.3.3.6, 1.3.99.-, 1.3.99.13
   (2E)-Decenoyl-CoA + FADH2 => Decanoyl-CoA + FAD  (cytosol)
   Genes: bme:BMEII0495 or pali:A3K91_2363 or rpt:Rpal_0885

9. cis,cis-3,6-Dodecadienoyl-CoA delta3-cis-delta2-trans-isomerase (rxn03254_c), EC 5.3.3.8
   cis,cis-3,6-Dodecadienoyl-CoA <=> trans,cis-Lauro-2,6-dienoyl-CoA  (cytosol)
   Genes: prw:PsycPRwf_2100

10. Aldehyde:NAD+ oxidoreductase (rxn15053_c), EC 1.2.1.3, 1.2.1.5
   H2O + NAD + RCHO <=> Fatty acid + NADH + 2 H+  (cytosol)
   Genes: bxe:Bxe_A0172 or sld:T261_0279

Genes: bme:BMEII0495, pali:A3K91_2363, fnu:FN1424, rpt:Rpal_0885, prw:PsycPRwf_2100, dex:HWD60_13890, prw:PsycPRwf_1390, psyy:DLE54_09550, bxe:Bxe_A0172, sld:T261_0279